AGORA2 Staphylococcus epidermidis NIHLM021: Sphingolipid metabolism
Organism: Staphylococcus epidermidis NIHLM021
6 reactions and 6 genes.

reaction | equation | compartment | EC | gene rule | PMID
beta-D-Galactosyl-1,4-beta-D-glucosylceramide galactohydrolase | beta-D-Galactosyl-1,4-beta-D-glucosylceramide + H2O <=> D-Galactose + D-glucosyl-N-acylsphingosine | cytosol | - | HMPREF9982_RS08815 | -
beta-D-Galactosyl-1,4-beta-D-glucosylceramide galactohydrolase | beta-D-Galactosyl-1,4-beta-D-glucosylceramide + H2O <=> beta D-Galactose + D-glucosyl-N-acylsphingosine | cytosol | - | HMPREF9982_RS08815 | -
Sphingomyelin Phosphodiesterase | H2O + sphingomyelin betaine => choline phosphate(1-) + N-acylsphingosine + H+ | cytosol | 3.1.4.12 | HMPREF9982_RS10265 or HMPREF9982_RS00275 | -
S-Adenosyl-L-Methionine:Phosphodimethylethanolamine N-Methyltransferase | Phosphodimethylethanolamine + S-Adenosyl-L-methionine <=> S-Adenosyl-L-homocysteine + choline phosphate(1-) | cytosol | 2.1.1.103 | cobA [WP_002438313.1] | -
S-Adenosyl-L-Methionine:Methylethanolamine Phosphate N-Methyltransferase | N-methylethanolaminium phosphate(1-) + S-Adenosyl-L-methionine <=> Phosphodimethylethanolamine + S-Adenosyl-L-homocysteine + 2 H+ | cytosol | 2.1.1.103 | cobA [WP_002438313.1] | -
CMP-2-aminoethylphosphonate: N-Acylsphingosine 2-aminoethylphosphonate transferase | CMP-2-aminoethylphosphonate + N-acylsphingosine <=> CMP + Ceramide ciliatine + 2 H+ | cytosol | - | WP_002485425.1 or WP_002469217.1 | -